Pathway: Metabolic pathways - Dechloromonas aquae (part 3 of 5)
KEGG pathway daj01100
Organism: Dechloromonas aquae (Prokaryotes > Bacteria > Betaproteobacteria > Dechloromonas)
Projected from a reference pathway through KEGG orthologs, so not all of it need apply to this organism.
Only part of this genome's gene assignments is listed here.

GDP-D-Rha biosynthesis, GDP-Man => GDP-D-Rha (module M01018, complete in this genome)
Step 1: GDP-mannose <=> GDP-4-dehydro-6-deoxy-D-mannose. GDP-mannose <=> GDP-4-dehydro-6-deoxy-D-mannose + H2O (R00888, EC 4.2.1.47). Catalysed by GDPmannose 4,6-dehydratase: gmd (VX159_03700).
Step 2: GDP-4-dehydro-6-deoxy-D-mannose <=> GDP-6-deoxy-D-mannose. GDP-6-deoxy-D-mannose + NAD+ <=> GDP-4-dehydro-6-deoxy-D-mannose + NADH + H+ (R03397, EC 1.1.1.281). Catalysed by GDP-4-dehydro-6-deoxy-D-mannose reductase: VX159_03705. Alternatively: GDP-6-deoxy-D-mannose + NADP+ <=> GDP-4-dehydro-6-deoxy-D-mannose + NADPH + H+ (R03399, EC 1.1.1.281). Catalysed by GDP-4-dehydro-6-deoxy-D-mannose reductase: VX159_03705.

Cysteine biosynthesis, serine => cysteine (module M00021, complete in this genome)
Step 1: L-Serine <=> O-Acetyl-L-serine. L-Serine + Acetyl-CoA <=> O-Acetyl-L-serine + CoA (R00586, EC 2.3.1.30). Catalysed by serine O-acetyltransferase: cysE (VX159_09000).
Step 2: O-Acetyl-L-serine + Hydrogen sulfide <=> L-Cysteine. O-Acetyl-L-serine + Hydrogen sulfide <=> L-Cysteine + Acetate (R00897, EC 2.5.1.47). Catalysed by cysteine synthase: cysK (VX159_00555).

Glutathione biosynthesis, glutamate => glutathione (module M00118, complete in this genome)
Step 1: L-Glutamate <=> gamma-L-Glutamyl-L-cysteine. ATP + L-Glutamate + L-Cysteine <=> ADP + Orthophosphate + gamma-L-Glutamyl-L-cysteine (R00894, EC 6.3.2.2). Catalysed by glutamate---cysteine ligase: gshA (VX159_16010).
Step 2: gamma-L-Glutamyl-L-cysteine <=> Glutathione. ATP + gamma-L-Glutamyl-L-cysteine + Glycine <=> ADP + Orthophosphate + Glutathione (R00497, EC 6.3.2.3). Catalysed by glutathione synthase: gshB (VX159_16015).

Proline biosynthesis, glutamate => proline (module M00015, complete in this genome)
Step 1: L-Glutamate <=> L-Glutamyl 5-phosphate. ATP + L-Glutamate <=> ADP + L-Glutamyl 5-phosphate (R00239, EC 2.7.2.11). Catalysed by glutamate 5-kinase: proB (VX159_12900).
Step 2: L-Glutamyl 5-phosphate <=> L-Glutamate 5-semialdehyde. Reaction R03313.
Step 3: L-Glutamate 5-semialdehyde <=> (S)-1-Pyrroline-5-carboxylate. L-Glutamate 5-semialdehyde <=> (S)-1-Pyrroline-5-carboxylate + H2O (R03314). Non-enzymatic.
Step 4: (S)-1-Pyrroline-5-carboxylate <=> L-Proline. L-Proline + NADP+ <=> (S)-1-Pyrroline-5-carboxylate + NADPH + H+ (R01251, EC 1.5.1.2). Catalysed by pyrroline-5-carboxylate reductase: proC (VX159_01595).

Assimilatory sulfate reduction, sulfate => H2S (module M00176, complete in this genome)
Step 1: Sulfate <=> Adenylyl sulfate. ATP + Sulfate <=> Diphosphate + Adenylyl sulfate (R00529, EC 2.7.7.4). Catalysed by sulfate adenylyltransferase subunit 2: cysD (VX159_10710).
Step 2: Adenylyl sulfate <=> 3'-Phosphoadenylyl sulfate. ATP + Adenylyl sulfate <=> ADP + 3'-Phosphoadenylyl sulfate (R00509, EC 2.7.1.25). Catalysed by adenylylsulfate kinase: cysC (VX159_05955).
Step 3: 3'-Phosphoadenylyl sulfate <=> Sulfite. Reaction R02021.
Step 4: Sulfite <=> Hydrogen sulfide. Reaction R00858 or R00859.

Phosphatidylethanolamine (PE) biosynthesis, PA => PS => PE (module M00093, complete in this genome)
Step 1: Phosphatidate <=> CDP-diacylglycerol. Reaction R01799.
Step 2: CDP-diacylglycerol <=> Phosphatidylserine. CDP-diacylglycerol + L-Serine <=> CMP + Phosphatidylserine (R01800, EC 2.7.8.8). Catalysed by CDP-diacylglycerol---serine O-phosphatidyltransferase: pssA (VX159_11560).
Step 3: Phosphatidylserine <=> Phosphatidylethanolamine. Phosphatidylserine <=> Phosphatidylethanolamine + CO2 (R02055, EC 4.1.1.65). Catalysed by phosphatidylserine decarboxylase: asd (VX159_10265).

Proline degradation, proline => glutamate (module M00970, complete in this genome)
Step 1: L-Proline <=> (S)-1-Pyrroline-5-carboxylate. L-Proline + Quinone <=> (S)-1-Pyrroline-5-carboxylate + Hydroquinone (R01253, EC 1.5.5.2). Catalysed by RHH-type transcriptional regulator, proline utilization regulon repressor / proline dehydrogenase / delta 1-pyrroline-5-carboxylate dehydrogenase: putA (VX159_02585).
Step 2: (S)-1-Pyrroline-5-carboxylate <=> L-Glutamate 5-semialdehyde. L-Glutamate 5-semialdehyde <=> (S)-1-Pyrroline-5-carboxylate + H2O (R03314). Non-enzymatic.
Step 3: L-Glutamate 5-semialdehyde <=> L-Glutamate. L-Glutamate 5-semialdehyde + NADP+ + H2O <=> L-Glutamate + NADPH + H+ (R13148, EC 1.2.1.88). Catalysed by RHH-type transcriptional regulator, proline utilization regulon repressor / proline dehydrogenase / delta 1-pyrroline-5-carboxylate dehydrogenase: putA.

UDP-GlcA/GalA biosynthesis, UDP-Glc => UDP-GlcA => UDP-GalA (module M00999, complete in this genome)
Step 1: UDP-glucose <=> UDP-glucuronate. UDP-glucose + H2O + 2 NAD+ <=> UDP-glucuronate + 2 NADH + 2 H+ (R00286, EC 1.1.1.22). Catalysed by UDPglucose 6-dehydrogenase: VX159_08685.
Step 2: UDP-glucuronate <=> UDP-D-galacturonate (R01385, EC 5.1.3.6). Catalysed by UDP-glucuronate 4-epimerase: VX159_00740.

Tetrahydrofolate biosynthesis, GTP => THF (module M00126, partly present)
Step 1: GTP <=> Formamidopyrimidine nucleoside triphosphate. Reaction R00428 (folE, folE2), as in step 1 of module M00988.
Step 2: Formamidopyrimidine nucleoside triphosphate <=> 2,5-Diaminopyrimidine nucleoside triphosphate. Reaction R05046 (folE, folE2), as in step 2 of module M00988.
Step 3: 2,5-Diaminopyrimidine nucleoside triphosphate <=> 2,5-Diamino-6-(5'-triphosphoryl-3',4'-trihydroxy-2'-oxopentyl)-amino-4-oxopyrimidine. Reaction R05048 (folE, folE2), as in step 3 of module M00988.
Step 4: 2,5-Diamino-6-(5'-triphosphoryl-3',4'-trihydroxy-2'-oxopentyl)-amino-4-oxopyrimidine <=> 7,8-Dihydroneopterin 3'-triphosphate. Reaction R04639 (folE, folE2), as in step 4 of module M00988.
Step 5: 7,8-Dihydroneopterin 3'-triphosphate <=> Dihydroneopterin phosphate. 7,8-Dihydroneopterin 3'-triphosphate + H2O <=> Dihydroneopterin phosphate + Diphosphate (R04638, EC 3.6.1.67). Catalysed by dihydroneopterin triphosphate diphosphatase: nudB (VX159_13000).
Step 6: Dihydroneopterin phosphate <=> 7,8-Dihydroneopterin. Reaction R04621.
Step 7: 7,8-Dihydroneopterin <=> 6-(Hydroxymethyl)-7,8-dihydropterin. Reaction R03504.
Step 8: 6-(Hydroxymethyl)-7,8-dihydropterin <=> 6-Hydroxymethyl-7,8-dihydropterin diphosphate. ATP + 6-(Hydroxymethyl)-7,8-dihydropterin <=> AMP + 6-Hydroxymethyl-7,8-dihydropterin diphosphate (R03503, EC 2.7.6.3). Catalysed by 2-amino-4-hydroxy-6-hydroxymethyldihydropteridine diphosphokinase: folK (VX159_12040).
Step 9: From the product of step 7: 6-(Hydroxymethyl)-7,8-dihydropterin <=> Dihydropteroate. 6-(Hydroxymethyl)-7,8-dihydropterin + 4-Aminobenzoate <=> Dihydropteroate + H2O (R03066, EC 2.5.1.15). Catalysed by dihydropteroate synthase: folP (VX159_04995).
Step 10: From the product of step 8: 6-Hydroxymethyl-7,8-dihydropterin diphosphate <=> Dihydropteroate. 6-Hydroxymethyl-7,8-dihydropterin diphosphate + 4-Aminobenzoate <=> Diphosphate + Dihydropteroate (R03067, EC 2.5.1.15). Catalysed by dihydropteroate synthase: folP.
Step 11: Dihydropteroate <=> Dihydrofolate. ATP + Dihydropteroate + L-Glutamate <=> ADP + Orthophosphate + Dihydrofolate (R02237, EC 6.3.2.12, 6.3.2.17). Catalysed by dihydrofolate synthase / folylpolyglutamate synthase: folC (VX159_04735).
Step 12: Dihydrofolate <=> Tetrahydrofolate. Reaction R00936 or R00939.

KDO2-lipid A biosynthesis, Raetz pathway, LpxL-LpxM type (module M00060, partly present)
Step 1: UDP-N-acetyl-alpha-D-glucosamine <=> UDP-3-O-(3-hydroxytetradecanoyl)-N-acetylglucosamine. (3R)-3-Hydroxytetradecanoyl-[acyl-carrier protein] + UDP-N-acetyl-alpha-D-glucosamine <=> Acyl-carrier protein + UDP-3-O-(3-hydroxytetradecanoyl)-N-acetylglucosamine (R04567, EC 2.3.1.129). Catalysed by UDP-N-acetylglucosamine acyltransferase: lpxA (VX159_09800).
Step 2: UDP-3-O-(3-hydroxytetradecanoyl)-N-acetylglucosamine <=> UDP-3-O-(3-hydroxytetradecanoyl)-D-glucosamine. UDP-3-O-(3-hydroxytetradecanoyl)-N-acetylglucosamine + H2O <=> UDP-3-O-(3-hydroxytetradecanoyl)-D-glucosamine + Acetate (R04587, EC 3.5.1.108). Catalysed by UDP-3-O-[3-hydroxymyristoyl] N-acetylglucosamine deacetylase: lpxC (VX159_13310).
Step 3: UDP-3-O-(3-hydroxytetradecanoyl)-D-glucosamine <=> UDP-2,3-bis(3-hydroxytetradecanoyl)glucosamine. UDP-3-O-(3-hydroxytetradecanoyl)-D-glucosamine + (3R)-3-Hydroxytetradecanoyl-[acyl-carrier protein] <=> UDP-2,3-bis(3-hydroxytetradecanoyl)glucosamine + Acyl-carrier protein (R04550, EC 2.3.1.191). Catalysed by UDP-3-O-[3-hydroxymyristoyl] glucosamine N-acyltransferase: lpxD (VX159_09810).
Step 4: UDP-2,3-bis(3-hydroxytetradecanoyl)glucosamine <=> Lipid X. Reaction R04549.
Step 5: UDP-2,3-bis(3-hydroxytetradecanoyl)glucosamine + Lipid X <=> Lipid A disaccharide. UDP-2,3-bis(3-hydroxytetradecanoyl)glucosamine + Lipid X <=> UDP + Lipid A disaccharide (R04606, EC 2.4.1.182). Catalysed by lipid-A-disaccharide synthase: lpxB (VX159_09795).
Step 6: Lipid A disaccharide <=> 2,3,2'3'-Tetrakis(3-hydroxytetradecanoyl)-D-glucosaminyl-1,6-beta-D-glucosamine 1,4'-bisphosphate. ATP + Lipid A disaccharide <=> ADP + 2,3,2'3'-Tetrakis(3-hydroxytetradecanoyl)-D-glucosaminyl-1,6-beta-D-glucosamine 1,4'-bisphosphate (R04657, EC 2.7.1.130). Catalysed by tetraacyldisaccharide 4'-kinase: lpxK (VX159_12160).
Step 7: 2,3,2'3'-Tetrakis(3-hydroxytetradecanoyl)-D-glucosaminyl-1,6-beta-D-glucosamine 1,4'-bisphosphate <=> 3-Deoxy-D-manno-octulosonyl-lipid IV(A). 2,3,2'3'-Tetrakis(3-hydroxytetradecanoyl)-D-glucosaminyl-1,6-beta-D-glucosamine 1,4'-bisphosphate + CMP-3-deoxy-D-manno-octulosonate <=> 3-Deoxy-D-manno-octulosonyl-lipid IV(A) + CMP (R04658, EC 2.4.99.12). Catalysed by 3-deoxy-D-manno-octulosonic-acid transferase: waaA (VX159_00640).
Step 8: 3-Deoxy-D-manno-octulosonyl-lipid IV(A) <=> KDO2-lipid IVA. 3-Deoxy-D-manno-octulosonyl-lipid IV(A) + CMP-3-deoxy-D-manno-octulosonate <=> KDO2-lipid IVA + CMP (R05074, EC 2.4.99.13). Catalysed by 3-deoxy-D-manno-octulosonic-acid transferase: waaA.
Step 9: KDO2-lipid IVA <=> Lauroyl-KDO2-lipid IV(A). Reaction R05146.
Step 10: Lauroyl-KDO2-lipid IV(A) <=> KDO2-lipid A. Reaction R05075.

Pentose phosphate pathway (Pentose phosphate cycle) (module M00004, partly present)
Step 1: beta-D-Glucose 6-phosphate <=> D-Glucono-1,5-lactone 6-phosphate. Reaction R02736 or R10907.
Step 2: D-Glucono-1,5-lactone 6-phosphate <=> 6-Phospho-D-gluconate. Reaction R02035.
Step 3: 6-Phospho-D-gluconate <=> D-Ribulose 5-phosphate. Reaction R01528 or R10221.
Step 4: D-Ribulose 5-phosphate <=> D-Xylulose 5-phosphate. Reaction R01529 (rpe), as in step 4 of module M00007.
Step 5: From the product of step 3: D-Ribulose 5-phosphate <=> D-Ribose 5-phosphate. Reaction R01056 (rpiA), as in step 5 of module M00007.
Step 6: D-Ribose 5-phosphate + D-Xylulose 5-phosphate <=> Sedoheptulose 7-phosphate + D-Glyceraldehyde 3-phosphate. Reaction R01641 (tkt), as in step 3 of module M00007.
Step 7: Sedoheptulose 7-phosphate + D-Glyceraldehyde 3-phosphate <=> D-Erythrose 4-phosphate + D-Fructose 6-phosphate. Reaction R08575 (tal), as in step 2 of module M00007.
Step 8: D-Erythrose 4-phosphate + D-Xylulose 5-phosphate <=> D-Fructose 6-phosphate + D-Glyceraldehyde 3-phosphate. Reaction R01067 (tkt), as in step 1 of module M00007.
Step 9: D-Fructose 6-phosphate <=> alpha-D-Glucose 6-phosphate. alpha-D-Glucose 6-phosphate <=> D-Fructose 6-phosphate (R13199, EC 5.3.1.9). Catalysed by glucose-6-phosphate isomerase: pgi (VX159_13195).
Step 10: alpha-D-Glucose 6-phosphate <=> beta-D-Glucose 6-phosphate (R02739, EC 5.3.1.9). Catalysed by glucose-6-phosphate isomerase: pgi.

C5 isoprenoid biosynthesis, non-mevalonate pathway (module M00096, partly present)
Step 1: D-Glyceraldehyde 3-phosphate + Pyruvate <=> 1-Deoxy-D-xylulose 5-phosphate. Pyruvate + D-Glyceraldehyde 3-phosphate <=> 1-Deoxy-D-xylulose 5-phosphate + CO2 (R05636, EC 2.2.1.7). Catalysed by 1-deoxy-D-xylulose-5-phosphate synthase: dxs (VX159_11495).
Step 2: 1-Deoxy-D-xylulose 5-phosphate <=> 2-C-Methyl-D-erythritol 4-phosphate. 2-C-Methyl-D-erythritol 4-phosphate + NADP+ <=> 1-Deoxy-D-xylulose 5-phosphate + NADPH + H+ (R05688, EC 1.1.1.267). Catalysed by 1-deoxy-D-xylulose-5-phosphate reductoisomerase: ispC (VX159_09830).
Step 3: 2-C-Methyl-D-erythritol 4-phosphate <=> 4-(Cytidine 5'-diphospho)-2-C-methyl-D-erythritol. Reaction R05633.
Step 4: 4-(Cytidine 5'-diphospho)-2-C-methyl-D-erythritol <=> 2-Phospho-4-(cytidine 5'-diphospho)-2-C-methyl-D-erythritol. 4-(Cytidine 5'-diphospho)-2-C-methyl-D-erythritol + ATP <=> 2-Phospho-4-(cytidine 5'-diphospho)-2-C-methyl-D-erythritol + ADP (R05634, EC 2.7.1.148). Catalysed by 4-diphosphocytidyl-2-C-methyl-D-erythritol kinase: ispE (VX159_02090).
Step 5: 2-Phospho-4-(cytidine 5'-diphospho)-2-C-methyl-D-erythritol <=> 2-C-Methyl-D-erythritol 2,4-cyclodiphosphate. 2-Phospho-4-(cytidine 5'-diphospho)-2-C-methyl-D-erythritol <=> 2-C-Methyl-D-erythritol 2,4-cyclodiphosphate + CMP (R05637, EC 4.6.1.12). Catalysed by 2-C-methyl-D-erythritol 2,4-cyclodiphosphate synthase: ispF (VX159_09060).
Step 6: 2-C-Methyl-D-erythritol 2,4-cyclodiphosphate <=> 1-Hydroxy-2-methyl-2-butenyl 4-diphosphate. 2-C-Methyl-D-erythritol 2,4-cyclodiphosphate + 2 Reduced ferredoxin <=> 1-Hydroxy-2-methyl-2-butenyl 4-diphosphate + H2O + 2 Oxidized ferredoxin (R08689, EC 1.17.7.1). Catalysed by (E)-4-hydroxy-3-methylbut-2-enyl-diphosphate synthase: ispG (VX159_04480). Alternatively: 1-Hydroxy-2-methyl-2-butenyl 4-diphosphate + H2O + Oxidized flavodoxin <=> 2-C-Methyl-D-erythritol 2,4-cyclodiphosphate + Reduced flavodoxin (R10859, EC 1.17.7.3). Catalysed by (E)-4-hydroxy-3-methylbut-2-enyl-diphosphate synthase: ispG.
Step 7: 1-Hydroxy-2-methyl-2-butenyl 4-diphosphate <=> Isopentenyl diphosphate. 1-Hydroxy-2-methyl-2-butenyl 4-diphosphate + 2 Reduced ferredoxin + 2 H+ <=> Isopentenyl diphosphate + 2 Oxidized ferredoxin + H2O (R05884, EC 1.17.7.4). Catalysed by 4-hydroxy-3-methylbut-2-en-1-yl diphosphate reductase: ispH (VX159_11095).
Step 8: Isopentenyl diphosphate <=> Dimethylallyl diphosphate. Reaction R01123.

Deoxyribonucleotide biosynthesis, ADP/GDP/CDP/UDP => dATP/dGTP/dCTP/dUTP (module M00053, partly present)
Step 1: ADP <=> dADP. Reaction R02017.
Step 2: dADP <=> dATP. ATP + dADP <=> ADP + dATP (R01137, EC 2.7.4.6). Catalysed by nucleoside-diphosphate kinase: ndk.
Step 3: New starting compound: GDP <=> dGDP. Reaction R02019.
Step 4: dGDP <=> dGTP. ATP + dGDP <=> ADP + dGTP (R01857, EC 2.7.4.6). Catalysed by nucleoside-diphosphate kinase: ndk.
Step 5: New starting compound: CDP <=> dCDP. Reaction R02024.
Step 6: dCDP <=> dCTP. ATP + dCDP <=> ADP + dCTP (R02326, EC 2.7.4.6). Catalysed by nucleoside-diphosphate kinase: ndk.
Step 7: New starting compound: UDP <=> dUDP. Reaction R02018.
Step 8: dUDP <=> dUTP. ATP + dUDP <=> ADP + dUTP (R02331, EC 2.7.4.6). Catalysed by nucleoside-diphosphate kinase: ndk.

NAD biosynthesis, aspartate => quinolinate => NAD (module M00115, partly present)
Step 1: L-Aspartate <=> Iminoaspartate. L-Aspartate + Oxygen <=> Iminoaspartate + Hydrogen peroxide (R00481, EC 1.4.3.16). Catalysed by L-aspartate oxidase: nadB (VX159_06785).
Step 2: Iminoaspartate <=> Quinolinate. Quinolinate + 2 H2O + Orthophosphate <=> Iminoaspartate + Glycerone phosphate (R04292, EC 2.5.1.72). Catalysed by quinolinate synthase: nadA (VX159_01900).
Step 3: Quinolinate <=> Nicotinate D-ribonucleotide. Nicotinate D-ribonucleotide + Diphosphate + CO2 <=> Quinolinate + 5-Phospho-alpha-D-ribose 1-diphosphate (R03348, EC 2.4.2.19). Catalysed by nicotinate-nucleotide pyrophosphorylase (carboxylating): nadC (VX159_08150).
Step 4: Nicotinate D-ribonucleotide <=> Deamino-NAD+. ATP + Nicotinate D-ribonucleotide <=> Diphosphate + Deamino-NAD+ (R03005, EC 2.7.7.18). Catalysed by nicotinate-nucleotide adenylyltransferase: nadD (VX159_15350).
Step 5: Deamino-NAD+ <=> NAD+. Reaction R00189 or R00257.

Molybdenum cofactor biosynthesis, GTP => molybdenum cofactor (module M00880, partly present)
Step 1: GTP <=> (8S)-3',8-Cyclo-7,8-dihydroguanosine 5'-triphosphate. GTP + S-Adenosyl-L-methionine + Reduced acceptor <=> (8S)-3',8-Cyclo-7,8-dihydroguanosine 5'-triphosphate + 5'-Deoxyadenosine + L-Methionine + Acceptor (R09394, EC 4.1.99.22). Catalysed by GTP 3',8-cyclase: moaA (VX159_08420).
Step 2: (8S)-3',8-Cyclo-7,8-dihydroguanosine 5'-triphosphate <=> Precursor Z. (8S)-3',8-Cyclo-7,8-dihydroguanosine 5'-triphosphate + H2O <=> Precursor Z + Diphosphate (R11372, EC 4.6.1.17). Catalysed by cyclic pyranopterin monophosphate synthase: moaC (VX159_11650).
Step 3: Precursor Z <=> Molybdopterin. Precursor Z + 2 Thiocarboxy-[sulfur-carrier protein] <=> Molybdopterin + 2 Sulfur-carrier protein (R09395, EC 2.8.1.12). Catalysed by molybdopterin synthase catalytic subunit: moaE (VX159_09730).
Step 4: Molybdopterin <=> Adenylated molybdopterin. ATP + Molybdopterin <=> Diphosphate + Adenylated molybdopterin (R09726, EC 2.7.7.75). Catalysed by molybdopterin adenylyltransferase: mog (VX159_13185).
Step 5: Adenylated molybdopterin <=> Molybdoenzyme molybdenum cofactor. Reaction R09735.

Pyrimidine deoxyribonucleotide biosynthesis, UDP => dTTP (module M00938, partly present)
Step 1: UDP <=> dUDP. Reaction R02018.
Step 2: dUDP <=> dUTP. Reaction R02331 (ndk), as in step 8 of module M00053.
Step 3: dUTP <=> dUMP. dUTP + H2O <=> dUMP + Diphosphate (R02100, EC 3.6.1.23). Catalysed by dUTP diphosphatase: dut (VX159_11870).
Step 4: dUMP <=> dTMP. Reaction R02101 or R06613.
Step 5: dTMP <=> dTDP. ATP + dTMP <=> ADP + dTDP (R02094, EC 2.7.4.9). Catalysed by dTMP kinase: tmk (VX159_07990).
Step 6: dTDP <=> dTTP. ATP + dTDP <=> ADP + dTTP (R02093, EC 2.7.4.6). Catalysed by nucleoside-diphosphate kinase: ndk.

Adenine ribonucleotide degradation, AMP => Urate (module M00958, partly present)
Step 1: AMP <=> IMP. Reaction R00181.
Step 2: IMP <=> Inosine. IMP + H2O <=> Inosine + Orthophosphate (R01126, EC 3.1.3.5). Catalysed by 5'/3'-nucleotidase: surE (VX159_06150).
Step 3: From the substrate of step 1: AMP <=> Adenosine. AMP + H2O <=> Adenosine + Orthophosphate (R00183, EC 3.1.3.5). Catalysed by 5'/3'-nucleotidase: surE.
Step 4: Adenosine <=> Inosine. Adenosine + H2O <=> Inosine + Ammonia (R01560, EC 3.5.4.4). Catalysed by purine-nucleoside/S-methyl-5'-thioadenosine phosphorylase / adenosine deaminase: pgeF (VX159_11240).
Step 5: Inosine <=> Hypoxanthine. Inosine + Orthophosphate <=> Hypoxanthine + alpha-D-Ribose 1-phosphate (R01863, EC 2.4.2.1). Catalysed by purine-nucleoside/S-methyl-5'-thioadenosine phosphorylase / adenosine deaminase: pgeF.
Step 6: Hypoxanthine <=> Xanthine. Reaction R01768 or R01769.
Step 7: Xanthine <=> Urate. Reaction R02103 or R02107.

CDP-Abe biosynthesis, Glc-1P => CDP-Abe (module M01030, partly present)
Step 1: D-Glucose 1-phosphate <=> CDP-glucose. CTP + D-Glucose 1-phosphate <=> Diphosphate + CDP-glucose (R00956, EC 2.7.7.33). Catalysed by glucose-1-phosphate cytidylyltransferase: rfbF (VX159_03635).
Step 2: CDP-glucose <=> CDP-4-dehydro-6-deoxy-D-glucose. CDP-glucose <=> CDP-4-dehydro-6-deoxy-D-glucose + H2O (R02426, EC 4.2.1.45). Catalysed by CDP-glucose 4,6-dehydratase: rfbG (VX159_03650).
Step 3: CDP-4-dehydro-6-deoxy-D-glucose <=> CDP-4-dehydro-3,6-dideoxy-D-glucose. CDP-4-dehydro-3,6-dideoxy-D-glucose + NAD+ + H2O <=> CDP-4-dehydro-6-deoxy-D-glucose + NADH + H+ (R03391, EC 1.17.1.1). Catalysed by CDP-4-dehydro-6-deoxyglucose reductase, E1: rfbH (VX159_03655). Alternatively: CDP-4-dehydro-3,6-dideoxy-D-glucose + NADP+ + H2O <=> CDP-4-dehydro-6-deoxy-D-glucose + NADPH + H+ (R03392, EC 1.17.1.1). Catalysed by CDP-4-dehydro-6-deoxyglucose reductase, E1: rfbH.
Step 4: CDP-4-dehydro-3,6-dideoxy-D-glucose <=> CDP-abequose. Reaction R08711.

Ornithine-ammonia cycle (module M00978, partly present)
Step 1: Ammonia <=> L-Glutamine. ATP + L-Glutamate + Ammonia <=> ADP + Orthophosphate + L-Glutamine (R00253, EC 6.3.1.2). Catalysed by glutamine synthetase: glnA (VX159_01915).
Step 2: L-Glutamine <=> Carbamoyl phosphate. 2 ATP + L-Glutamine + HCO3- + H2O <=> 2 ADP + Orthophosphate + L-Glutamate + Carbamoyl phosphate (R00575, EC 6.3.5.5). Catalysed by carbamoyl-phosphate synthase large subunit: carB (VX159_04965); carbamoyl-phosphate synthase small subunit: carA (VX159_04960).
Step 3: Carbamoyl phosphate <=> L-Citrulline. Carbamoyl phosphate + L-Ornithine <=> Orthophosphate + L-Citrulline (R01398, EC 2.1.3.3). Catalysed by ornithine carbamoyltransferase: argF (VX159_11075).
Step 4: L-Citrulline <=> N-(L-Arginino)succinate. Reaction R01954.
Step 5: N-(L-Arginino)succinate <=> L-Arginine. N-(L-Arginino)succinate <=> Fumarate + L-Arginine (R01086, EC 4.3.2.1). Catalysed by argininosuccinate lyase: argH (VX159_02625).
Step 6: L-Arginine <=> CO2 + Ammonia. Reaction R13308.

Pyrimidine ribonucleotide biosynthesis, UMP => UDP/UTP,CDP/CTP (module M00052, partly present)
Step 1: UMP <=> UDP. ATP + UMP <=> ADP + UDP (R00158, EC 2.7.4.22). Catalysed by uridylate kinase: pyrH (VX159_09850).
Step 2: UDP <=> UTP. ATP + UDP <=> ADP + UTP (R00156, EC 2.7.4.6). Catalysed by nucleoside-diphosphate kinase: ndk.
Step 3: UTP <=> CTP. Reaction R00571 or R00573.
Step 4: CTP <=> CDP. ATP + CDP <=> ADP + CTP (R00570, EC 2.7.4.6). Catalysed by nucleoside-diphosphate kinase: ndk.

C1-unit interconversion, prokaryotes (module M00140, partly present)
Step 1: Tetrahydrofolate <=> 5,10-Methylenetetrahydrofolate. 5,10-Methylenetetrahydrofolate + Glycine + H2O <=> Tetrahydrofolate + L-Serine (R00945, EC 2.1.2.1). Catalysed by glycine hydroxymethyltransferase: glyA (VX159_13145).
Step 2: 5,10-Methylenetetrahydrofolate <=> 5,10-Methenyltetrahydrofolate. 5,10-Methylenetetrahydrofolate + NADP+ <=> 5,10-Methenyltetrahydrofolate + NADPH (R01220, EC 1.5.1.5). Catalysed by methylenetetrahydrofolate dehydrogenase (NADP+) / methenyltetrahydrofolate cyclohydrolase: folD (VX159_01175).
Step 3: 5,10-Methenyltetrahydrofolate <=> 10-Formyltetrahydrofolate. 5,10-Methenyltetrahydrofolate + H2O <=> 10-Formyltetrahydrofolate + H+ (R01655, EC 3.5.4.9). Catalysed by methylenetetrahydrofolate dehydrogenase (NADP+) / methenyltetrahydrofolate cyclohydrolase: folD.
Step 4: 10-Formyltetrahydrofolate <=> Tetrahydrofolate. Reaction R00943.

Pantothenate biosynthesis, valine/L-aspartate => pantothenate (module M00119, partly present)
Step 1: L-Valine <=> 3-Methyl-2-oxobutanoic acid. Reaction R01214.
Step 2: 3-Methyl-2-oxobutanoic acid <=> 2-Dehydropantoate. 5,10-Methylenetetrahydrofolate + 3-Methyl-2-oxobutanoic acid + H2O <=> Tetrahydrofolate + 2-Dehydropantoate (R01226, EC 2.1.2.11). Catalysed by 3-methyl-2-oxobutanoate hydroxymethyltransferase: panB (VX159_12050).
Step 3: 2-Dehydropantoate <=> (R)-Pantoate. Reaction R02472.
Step 4: New starting compound: L-Aspartate <=> beta-Alanine. L-Aspartate <=> beta-Alanine + CO2 (R00489, EC 4.1.1.11). Catalysed by aspartate 1-decarboxylase: panD (VX159_12060).
Step 5: (R)-Pantoate + beta-Alanine <=> Pantothenate. ATP + (R)-Pantoate + beta-Alanine <=> AMP + Diphosphate + Pantothenate (R02473, EC 6.3.2.1). Catalysed by pantoate--beta-alanine ligase: panC (VX159_12055).

Threonine biosynthesis, aspartate => homoserine => threonine (module M00018, partly present)
Step 1: L-Aspartate <=> 4-Phospho-L-aspartate. Reaction R00480.
Step 2: 4-Phospho-L-aspartate <=> L-Aspartate 4-semialdehyde. Reaction R02291 (asd), as in step 2 of module M00016.
Step 3: L-Aspartate 4-semialdehyde <=> L-Homoserine. Reaction R01773 or R01775.
Step 4: L-Homoserine <=> O-Phospho-L-homoserine. ATP + L-Homoserine <=> ADP + O-Phospho-L-homoserine (R01771, EC 2.7.1.39). Catalysed by phosphoserine / homoserine phosphotransferase: thrH (VX159_16155); homoserine kinase type II: VX159_15365.
Step 5: O-Phospho-L-homoserine <=> L-Threonine. O-Phospho-L-homoserine + H2O <=> L-Threonine + Orthophosphate (R01466, EC 4.2.3.1). Catalysed by threonine synthase: thrC (VX159_08380).

Isoleucine biosynthesis, pyruvate => 2-oxobutanoate (module M00535, partly present)
Step 1: Pyruvate <=> (R)-2-Methylmalate. Reaction R07399.
Step 2: (R)-2-Methylmalate <=> 2-Methylmaleate. (R)-2-Methylmalate <=> 2-Methylmaleate + H2O (R03896, EC 4.2.1.35). Catalysed by 3-isopropylmalate/(R)-2-methylmalate dehydratase large subunit: leuC; 3-isopropylmalate/(R)-2-methylmalate dehydratase small subunit: leuD.
Step 3: 2-Methylmaleate <=> D-erythro-3-Methylmalate. 2-Methylmaleate + H2O <=> D-erythro-3-Methylmalate (R03898, EC 4.2.1.35). Catalysed by 3-isopropylmalate/(R)-2-methylmalate dehydratase large subunit: leuC; 3-isopropylmalate/(R)-2-methylmalate dehydratase small subunit: leuD.
Step 4: D-erythro-3-Methylmalate <=> 2-Oxobutanoate. 2-Oxobutanoate + CO2 + NADH + H+ <=> D-erythro-3-Methylmalate + NAD+ (R00994, EC 1.1.1.85). Catalysed by 3-isopropylmalate dehydrogenase: leuB.

Fatty acid biosynthesis, initiation (module M00082, partly present)
Step 1: Acetyl-CoA <=> Malonyl-CoA. ATP + Acetyl-CoA + HCO3- <=> ADP + Orthophosphate + Malonyl-CoA (R00742, EC 6.4.1.2). Catalysed by acetyl-CoA carboxylase, biotin carboxylase subunit: accC (VX159_00150); acetyl-CoA carboxylase carboxyl transferase subunit alpha: VX159_11330; acetyl-CoA carboxylase carboxyl transferase subunit beta: accD (VX159_04730); acetyl-CoA carboxylase biotin carboxyl carrier protein: accB (VX159_00140).
Step 2: Malonyl-CoA <=> Malonyl-[acyl-carrier protein]. Malonyl-CoA + Acyl-carrier protein <=> CoA + Malonyl-[acyl-carrier protein] (R01626, EC 2.3.1.39). Catalysed by [acyl-carrier-protein] S-malonyltransferase: fabD (VX159_06760).
Step 3: From the substrate of step 1: Acetyl-CoA <=> Acetyl-[acyl-carrier protein]. Reaction R01624.
Step 4: Acetyl-[acyl-carrier protein] + Malonyl-[acyl-carrier protein] <=> Acetoacetyl-[acp]. Reaction R04355 (fabF), as in step 1 of module M00083.

Thiamine biosynthesis, archaea, AIR (+ NAD+) => TMP/TPP (module M00896, partly present)
Step 1: Glycine + NAD+ <=> ADP-5-ethyl-4-methylthiazole-2-carboxylate. Reaction R12026.
Step 2: ADP-5-ethyl-4-methylthiazole-2-carboxylate <=> 2-(2-Carboxy-4-methylthiazol-5-yl)ethyl phosphate. Reaction R10711.
Step 3: New starting compound: Aminoimidazole ribotide <=> 4-Amino-2-methyl-5-(phosphooxymethyl)pyrimidine. Aminoimidazole ribotide + S-Adenosyl-L-methionine <=> 4-Amino-2-methyl-5-(phosphooxymethyl)pyrimidine + 5'-Deoxyadenosine + L-Methionine + Formate + CO (R03472, EC 4.1.99.17). Catalysed by phosphomethylpyrimidine synthase: thiC (VX159_00715).
Step 4: 4-Amino-2-methyl-5-(phosphooxymethyl)pyrimidine <=> 4-Amino-5-hydroxymethyl-2-methylpyrimidine diphosphate. Reaction R04509.
Step 5: 4-Amino-5-hydroxymethyl-2-methylpyrimidine diphosphate + 2-(2-Carboxy-4-methylthiazol-5-yl)ethyl phosphate <=> Thiamin monophosphate. 4-Amino-5-hydroxymethyl-2-methylpyrimidine diphosphate + 2-(2-Carboxy-4-methylthiazol-5-yl)ethyl phosphate <=> Thiamin monophosphate + Diphosphate + CO2 (R10712, EC 2.5.1.3). Catalysed by thiamine-phosphate pyrophosphorylase: thiE (VX159_01045).
Step 6: Thiamin monophosphate <=> Thiamin diphosphate. ATP + Thiamin monophosphate <=> ADP + Thiamin diphosphate (R00617, EC 2.7.4.16). Catalysed by thiamine-monophosphate kinase: thiL (VX159_02025).

Serine biosynthesis, glycerate-3P => serine (module M00020, partly present)
Step 1: 3-Phospho-D-glycerate <=> 3-Phosphonooxypyruvate. Reaction R01513.
Step 2: 3-Phosphonooxypyruvate <=> O-Phospho-L-serine. O-Phospho-L-serine + 2-Oxoglutarate <=> 3-Phosphonooxypyruvate + L-Glutamate (R04173, EC 2.6.1.52). Catalysed by phosphoserine aminotransferase: serC (VX159_08745).
Step 3: O-Phospho-L-serine <=> L-Serine. O-Phospho-L-serine + H2O <=> L-Serine + Orthophosphate (R00582, EC 3.1.3.3). Catalysed by phosphoserine phosphatase: serB (VX159_08875); phosphoserine / homoserine phosphotransferase: thrH.

Methionine degradation (module M00035, partly present)
Step 1: L-Methionine <=> S-Adenosyl-L-methionine. Orthophosphate + Diphosphate + S-Adenosyl-L-methionine <=> ATP + L-Methionine + H2O (R00177, EC 2.5.1.6). Catalysed by S-adenosylmethionine synthetase: metK (VX159_14985).
Step 2: S-Adenosyl-L-methionine <=> S-Adenosyl-L-homocysteine. Reaction R04858.
Step 3: S-Adenosyl-L-homocysteine <=> L-Homocysteine. S-Adenosyl-L-homocysteine + H2O <=> Adenosine + L-Homocysteine (R00192, EC 3.13.2.1). Catalysed by adenosylhomocysteinase: ahcY (VX159_15005).
Step 4: L-Serine + L-Homocysteine <=> L-Cystathionine. Reaction R01290.

Polyamine biosynthesis, arginine => agmatine => putrescine => spermidine (module M00133, partly present)
Step 1: L-Arginine <=> Agmatine. L-Arginine <=> Agmatine + CO2 (R00566, EC 4.1.1.19). Catalysed by arginine decarboxylase: VX159_13215.
